Sphingomonas_sp__Leaf34_SEED_model (roschlec/phdproject): Vitamin B6 metabolism
Organism: Sphingomonas sp. Leaf34
13 reactions and 10 genes.
The model file names no subsystems; reactions are grouped by the subsystem or pathway that their identifiers have in BiGG, VMH, KEGG or MetaCyc, so a group may be only a fragment of its pathway.

- H2O + NAD + D-Erythrose4-phosphate -> NADH + 2 H+ + 4-Phosphoerythronate in the cytosol_0. D-erythrose 4-phosphate:NAD+ oxidoreductase (EC 1.2.1.72), encoded by fig|1736216.4.peg.1888.
- NAD + 4-(Phosphonooxy)-threonine <-> NADH + H+ + 2-Amino-3-oxo-4-phosphonooxybutyrate in the cytosol_0. NAD-dependent threonine 4-phosphate dehydrogenase (EC 1.1.1.262), encoded by fig|1736216.4.peg.1311 or fig|1736216.4.peg.1311.
- H+ + 2-Amino-3-oxo-4-phosphonooxybutyrate -> CO2 + 3-Amino-2-oxopropyl phosphate in the cytosol_0. rxn05116, encoded by fig|1736216.4.peg.1311.
- 1-deoxy-D-xylulose5-phosphate + 3-Amino-2-oxopropyl phosphate -> 2 H2O + Phosphate + H+ + Pyridoxine phosphate in the cytosol_0. pyridoxine 5'-phosphate synthase (EC 2.6.99.2), encoded by fig|1736216.4.peg.3363.
- ATP + Pyridoxol <-> ADP + H+ + Pyridoxine phosphate in the cytosol_0. ATP pyridoxine 5 phosphotransferase (EC 2.7.1.-, 2.7.1.35), encoded by fig|1736216.4.peg.163.
- O2 + Pyridoxine phosphate -> Pyridoxal phosphate + H2O2 in the cytosol_0. Pyridoxine 5-phosphate:oxygen oxidoreductase (deaminating) (EC 1.4.3.5), encoded by fig|1736216.4.peg.2116 or fig|1736216.4.peg.3145.
- ATP + Pyridoxal <-> ADP + Pyridoxal phosphate + H+ in the cytosol_0. ATP:pyridoxal 5'-phosphotransferase (EC 2.7.1.35), encoded by fig|1736216.4.peg.163.
- 2 H2O + H+ + 2-(Acetamidomethylene)succinate -> CO2 + NH3 + Acetate + 4-Oxobutanoate in the cytosol_0. 2 Acetamidomethylenesuccinate amidohydrolase deaminating decarboxylating (EC 3.5.1.29), encoded by fig|1736216.4.peg.315.
- H2O + 4-(Phosphonooxy)-threonine -> Phosphate + 4-Hydroxy-L-threonine in the cytosol_0. O-Phospho-4-hydroxy-L-threonine phospho-lyase (adding water) (EC 4.2.3.1), encoded by fig|1736216.4.peg.347 or fig|1736216.4.peg.3374.
- ATP + PM <-> ADP + H+ + Pyridoxamine phosphate in the cytosol_0. ATP:pyridoxal 5'-phosphotransferase (EC 2.7.1.35), encoded by fig|1736216.4.peg.163.
- H2O + O2 + Pyridoxamine phosphate -> NH3 + Pyridoxal phosphate + H2O2 in the cytosol_0. Pyridoxamine-5'-phosphate:oxygen oxidoreductase (deaminating) (EC 1.4.3.5), encoded by fig|1736216.4.peg.2116 or fig|1736216.4.peg.3145.
- 2-Oxoglutarate + 4-(Phosphonooxy)-threonine <-> L-Glutamate + 2-Oxo-3-hydroxy-4-phosphobutanoate in the cytosol_0. O-Phospho-4-hydroxy-L-threonine:2-oxoglutarate aminotransferase (EC 2.6.1.52), encoded by fig|1736216.4.peg.3160.
- D-Ribulose5-phosphate + Glyceraldehyde3-phosphate + L-Glutamine -> Phosphate + L-Glutamate + Pyridoxal phosphate + H+ + 3 H2O in the cytosol_0. Pyridoxal 5 phosphate synthase, encoded by unknown gene.